Sulfur cycle - Aurantimicrobium photophilum
KEGG pathway aum01320
Organism: Aurantimicrobium photophilum (Prokaryotes > Bacteria > Actinomycetota > Aurantimicrobium)
Genes are placed on KEGG's reference pathway by orthology. The organism may not use every step.
Class: Pathway map

Reactions:
Hydrogen sulfide => L-Cysteine. O-Acetyl-L-serine + Hydrogen sulfide <=> L-Cysteine + Acetate (R00897, EC 2.5.1.47). Catalysed by cysteine synthase: AURMO_00465.

Modules complete in this genome:
Cysteine biosynthesis, serine => cysteine (M00021)
